AGORA2 Campylobacter coli 1148: N-glycan degradation
Organism: Campylobacter coli 1148
4 reactions and 4 genes.

1. 1-beta-Aspartyl-N-acetyl-D-glucosaminylamine L-asparaginohydrolase
   N4-(Acetyl-Beta-D-Glucosaminyl)Asparagine + H2O ⇌ N-acetyl-D-glucosamine + L-asparagine  (cytosol)
   Genes: FOC43_RS01325

2. CMP-N-acetylneuraminate:alpha-N-acetylneuraminyl-2,3-beta-D-galactoside alpha-2,8-N-acetylneuraminyltransferase
   CMP-N-acetyl-beta-neuraminate(2-) + alpha-N-acetylneuraminosyl-(2->3)-beta-D-galactosyl-(1->4)-beta-D-glucosylceramide(1-) ⇌ CMP + GD3 + H+  (cytosol)
   Genes: CCO25_RS03535

3. CMP-N-acetylneuraminate:alpha-N-acetylneuraminyl-2,3-beta-D-galactoside alpha-2,8-N-acetylneuraminyltransferase
   alpha-N-Acetylneuraminyl-2,3-beta-D-galactosyl-R + CMP-N-acetyl-beta-neuraminate(2-) ⇌ alpha-N-Acetylneuraminyl-2,8-alpha-N-acetylneuraminyl-2,3-beta-D- galactosyl-R + CMP + H+  (cytosol)
   Genes: CCO25_RS03535

4. UDP-alpha-D-galactose:D-galactosyl-(1->4)-beta-D-glucosyl-R 3-beta-galactosyltransferase
   D-Galactosyl-1,4-beta-D-glucosyl-R + UDP-D-galactose(2-) ⇌ D-Galactosyl-1,3-beta-D-galactosyl-1,4-beta-D-glucosyl-R + H+ + UDP  (cytosol)
   Genes: WP_002808737.1 or CCO25_RS02570

Genes: FOC43_RS01325, CCO25_RS03535, WP_002808737.1, CCO25_RS02570